AGORA2 Escherichia coli DEC8C: Cholesterol metabolism
Organism: Escherichia coli DEC8C
4 reactions and 4 genes.

reaction | equation | compartment | EC | gene rule | PMID
DMATT: Dimethylallyltranstransferase | Dimethylallyl diphosphate + Isopentenyl diphosphate -> Geranyl diphosphate + Diphosphate | cytosol | 2.5.1.1 | unknown genes and ECDEC8C_RS23545 and (WP_000347235.1 or ECDEC8C_RS03040) | -
GRTT: Geranyltranstransferase | Geranyl diphosphate + Isopentenyl diphosphate -> Farnesyl diphosphate + Diphosphate | cytosol | 2.5.1.10 | (ECDEC8C_RS23545 and (ECDEC8C_RS03040 or WP_000347235.1) and unknown genes or (ECDEC8C_RS03040 or WP_000347235.1) | -
FRTT: Farnesyltranstransferase | Farnesyl diphosphate + Isopentenyl diphosphate -> 2-trans,6-trans,10-trans-geranylgeranyl diphosphate(3-) + Diphosphate | cytosol | 2.5.1.29 | ECDEC8C_RS23545 | -
FT: Farnesyltranstransferase (Trans, Trans, Cis-Geranylgeranyl Diphosphate-Generating) | Farnesyl diphosphate + Isopentenyl diphosphate -> Diphosphate + trans,trans,cis-Geranylgeranyl diphosphate | cytosol | 2.5.1.- | ECDEC8C_RS01570 | -

Genes: ECDEC8C_RS23545, WP_000347235.1, ECDEC8C_RS03040, ECDEC8C_RS01570